One subsystem of AGORA2 Escherichia coli O104 H4 str 01 09591, a genome-scale metabolic model of Escherichia coli O104 H4 str 01 09591, version 2.01: 13 reactions and 30 genes.

1. Amide hydrolase
   Amide + H2O ⇌ R total + Ammonium  (cytosol)
   Genes: HUSEC41_RS22850 or WP_001298964.1

2. cyclic 2,3-diphosphoglycerate synthase
   2,3-bisphosphonato-D-glycerate(5-) + ATP + H+ ⇌ ADP + Cyclic 2,3-bisphospho-D-glycerate + phosphate  (cytosol)
   Genes: WP_001219242.1 or HUSEC41_RS15500

3. D-Glyceraldehyde 3-phosphate phosphatase
   L-arginine + Glyceraldehyde 3-phosphate ⇌ H+ + L-N2-(2-Carboxyethyl)arginine + phosphate  (cytosol)
   Genes: HUSEC41_RS18490 or WP_000357259.1

4. Carboxylic Acid Dissociation, EC 4.2.1.1
   CO2 + H2O ⇌ H+ + Bicarbonate  (cytosol)
   Genes: WP_000651599.1 or HUSEC41_RS01800 or HUSEC41_RS00650 or WP_000658652.1
   MetaNetX MNXR2856

5. Peptidylproline Cis-Trans-Isomerase, EC 5.2.1.8
   Peptidylproline-(Omega=0) ⇌ Peptidylproline-(Omega=180)  (cytosol)
   Genes: WP_000969376.1 or WP_000861334.1
   Rhea 16240; KEGG R04273

6. Aminoacyl-tRNA Aminoacylhydrolase, EC 3.1.1.29
   N-Substituted-Aminoacyl-tRNA + H2O → N-Substituted-Amino-Acid + tRNA  (cytosol)
   Genes: HUSEC41_RS22115
   Rhea 54451; KEGG R04238

7. S-Adenosyl-L-Methionine:2- (3-Carboxy-3-Aminopropyl)-L-Histidine Methyltransferase, EC 2.1.1.98
   Peptide-2-[3-Carboxy-3-(Methylammonio)Propyl]-L-Histidine + S-Adenosyl-L-homocysteine + H+ ⇌ Peptide-2-(3-Carboxy-3-Aminopropyl)-L-Histidine + S-Adenosyl-L-methionine  (cytosol)
   Genes: WP_000068701.1
   Rhea 36422; KEGG R04481

8. alcohol:NAD+ oxidoreductase
   2-Hydroxymethylnaphthalene + NAD+ ⇌ 2-Naphthaldehyde + H+ + NADH  (cytosol)
   Genes: HUSEC41_RS27660 or WP_000737352.1 or WP_000061766.1 or HUSEC41_RS01725 or HUSEC41_RS08435 or HUSEC41_RS22415 or WP_000645195.1 or WP_001386983.1 or WP_001422798.1 or HUSEC41_RS27655 or HUSEC41_RS20795 or HUSEC41_RS24950

9. alcohol:NAD+ oxidoreductase
   1-Hydroxymethylnaphthalene + NAD+ ⇌ 1-Naphthaldehyde + H+ + NADH  (cytosol)
   Genes: HUSEC41_RS20795 or HUSEC41_RS24950 or HUSEC41_RS27660 or WP_000737352.1 or HUSEC41_RS22415 or HUSEC41_RS08435 or WP_000061766.1 or HUSEC41_RS01725 or WP_001386983.1 or WP_001422798.1 or HUSEC41_RS27655 or WP_000645195.1

10. primary_alcohol:NAD+ oxidoreductase
   Primary alcohol + NAD+ ⇌ Aldehyde + H+ + NADH  (cytosol)
   Genes: HUSEC41_RS24950 or HUSEC41_RS20795 or WP_001386983.1 or HUSEC41_RS27655 or WP_001422798.1 or WP_000645195.1 or HUSEC41_RS22415 or WP_000061766.1 or HUSEC41_RS08435 or HUSEC41_RS01725 or WP_000737352.1 or HUSEC41_RS27660

11. [Acetyl-CoA carboxylase] phosphate phosphohydrolase
   [Acetyl-CoA carboxylase] phosphate + H2O ⇌ [Acetyl-CoA carboxylase] + H+ + phosphate  (cytosol)
   Genes: WP_000057871.1 or WP_000482901.1

12. Peroxidase (Multiple Substrates), EC 1.11.1.21, 1.11.1.6, 1.11.1.7
   Hydrogen peroxide + methanol → formaldehyde + 2 H2O  (cytosol)
   Genes: (HUSEC41_RS09790 or HUSEC41_RS22780) or HUSEC41_RS22780
   Rhea 30694; KEGG R00602; MetaNetX MNXR103159

13. Secondary_alcohol:NAD+ oxidoreductase
   Secondary alcohol + NAD+ ⇌ H+ + Ketone + NADH  (cytosol)
   Genes: HUSEC41_RS01725 or WP_000061766.1 or HUSEC41_RS08435 or HUSEC41_RS22415 or WP_000645195.1 or WP_001386983.1 or HUSEC41_RS27655 or WP_001422798.1 or HUSEC41_RS27660 or WP_000737352.1 or HUSEC41_RS24950 or HUSEC41_RS20795

Subsystem: Miscellaneous